One subsystem of Bordetella_SEED_model (YongNie-PKU/GSMM-models), a genome-scale metabolic model of an organism or community that the file does not name: 5 reactions and 7 genes.
The model file names no subsystems; reactions are grouped by the subsystem or pathway that their identifiers have in BiGG, VMH, KEGG or MetaCyc, so a group may be only a fragment of its pathway.

- CDPcholine + 1-Alkyl-2-acylglycerol <=> CMP + H+ + 1-Radyl-2-acyl-sn-glycero-3-phosphocholine in the cytosol_0. rxn07266 (EC 2.7.8.2), encoded by ASC65659.1 or ASC65285.1.
- H2O + Plasmenylethanolamine <=> Phosphoethanolamine + 1-Alkenyl-2-acylglycerol in the cytosol_0. Plasmenylethanolamine ethanolamine phosphohydrolase (EC 3.1.4.3), encoded by ASC68199.1 or ASC63341.1 or ASC62914.1 or ASC63566.1.
- CMP + 2 H+ + Plasmenylethanolamine <=> CDPethanolamine + 1-Alkenyl-2-acylglycerol in the cytosol_0. rxn07261 (EC 2.7.8.1), encoded by ASC63954.1.
- CDPethanolamine + 1-Alkyl-2-acylglycerol <=> CMP + 2 H+ + 1-Alkyl-2-acylglycerophosphoethanolamine in the cytosol_0. CDPethanolamine 1 alkyl 2 acylglycerol ethanolaminephosphotransferase (EC 2.7.8.1), encoded by ASC63954.1.
- CDPcholine + 1-Alkyl-2-acetyl-sn-glycerol <=> CMP + H+ + 2-Acetyl-1-alkyl-sn-glycero-3-phosphocholine in the cytosol_0. CDP-choline:1-alkyl-2-acetylglycerol cholinephosphotransferase (EC 2.7.8.2), encoded by ASC65285.1 or ASC65659.1.

Subsystem: Ether lipid metabolism